SRR9220443.asm1 (Gibbons-Lab/2021_microbiome_course_data): PEP-dependent transporter
Organism: an organism or community that the file does not name
3 reactions and 2 genes.
The model file names no subsystems; reactions are grouped by the subsystem or pathway that their identifiers have in BiGG, VMH, KEGG or MetaCyc, so a group may be only a fragment of its pathway.

1. FUCpts
   L-fuculose [extracellular space] + Phosphoenolpyruvate [cytosol] => L-Fuculose 1-phosphate [cytosol] + Pyruvate [cytosol]

2. GLCADpts
   Alpha D-glucose [extracellular space] + Phosphoenolpyruvate [cytosol] => Alpha-D-glucose 6 phosphate [cytosol] + Pyruvate [cytosol]
   Genes: k141_24_125

3. D-sorbitol transport via PEP:Pyr PTS (SBTpts)
   Phosphoenolpyruvate [cytosol] + D-Sorbitol [extracellular space] => Pyruvate [cytosol] + D-Sorbitol 6-phosphate [cytosol]
   Genes: k141_24_328